Cysteine and methionine metabolism in Levilactobacillus brevis KB290
Subsystem of Lactobacillus brevis KB290 (Tjmoutinho/Lactobacillus), a genome-scale metabolic model of Levilactobacillus brevis KB290. It holds 5 reactions and 5 genes.
The model file names no subsystems; reactions are grouped by the subsystem or pathway that their identifiers have in BiGG, VMH, KEGG or MetaCyc, so a group may be only a fragment of its pathway.

reaction | equation | compartment | EC | gene rule | PMID
Methylthioadenosine methylthioribohydrolase | H2O + 5-Methylthioadenosine <-> Adenine + 5-Methylthio-D-ribose | cytosol | 3.2.2.16, 3.2.2.9 | 1001583_._3_._peg_._1368 and 1001583_._3_._peg_._1368 | -
S-Adenosyl-L-homocysteine homocysteinylribohydrolase | H2O + S-Adenosyl-homocysteine <-> Adenine + S-Ribosylhomocysteine | cytosol | 3.2.2.9 | 1001583_._3_._peg_._1368 and 1001583_._3_._peg_._1368 | -
ATP:L-methionine S-adenosyltransferase | H2O + ATP + L-Methionine -> Phosphate + PPi + S-Adenosyl-L-methionine + H+ | cytosol | 2.5.1.6 | 1001583_._3_._peg_._1452 | -
3-Mercaptolactate:NAD+ oxidoreductase | NAD + 3-Mercaptolactate <-> NADH + H+ + Mercaptopyruvate | cytosol | 1.1.1.27 | 1001583_._3_._peg_._1335 or 1001583_._3_._peg_._524 | -
S-Adenosyl-L-homocysteine hydrolase | H2O + S-Adenosyl-homocysteine <-> Homocysteine + Adenosine | cytosol | 3.3.1.1 | 1001583_._3_._peg_._1036 | -

Genes: 1001583_._3_._peg_._1368, 1001583_._3_._peg_._1452, 1001583_._3_._peg_._1335, 1001583_._3_._peg_._524, 1001583_._3_._peg_._1036